Automatically generated model for Zebrafish-Muscle-het - Zebrafish-Muscle-het (SimonLammmm/ad-pd-retinoid): Fatty acid activation
Organism: an organism or community that the file does not name
4 reactions.
The model file names no subsystems; reactions are grouped by the subsystem or pathway that their identifiers have in BiGG, VMH, KEGG or MetaCyc, so a group may be only a fragment of its pathway.

reaction | equation | compartment | EC | gene rule | PMID
FACOAL160: Palmitate:CoA ligase (AMP-forming) [cytosol] | ATP [cytoplasm] + Coenzyme A [cytoplasm] + Hexadecanoate (n-C16:0) [membrane] <=> Diphosphate [cytoplasm] + AMP [cytoplasm] + Palmitoyl-CoA (n-C16:0CoA) [membrane] | several | 6.2.1.3 | - | -
FACOAL200: fatty-acid--CoA ligase [cytosol] | ATP + Coenzyme A + Arachidic acid => Diphosphate + AMP + Arachidyl-CoA | cytoplasm | 6.2.1.3 | - | -
FACOAL1832: Linolenate:CoA ligase (AMP-forming) [mitochondrial outer membrane] | ATP [cytoplasm] + Coenzyme A [cytoplasm] + Linolenate [membrane] <=> Diphosphate [cytoplasm] + AMP [cytoplasm] + Lnlncacoa c [membrane] | several | 6.2.1.3 | - | -
FACOAL1821: Linoenate:CoA ligase (AMP-forming) [mitochondrial outer membrane] | ATP [cytoplasm] + Coenzyme A [cytoplasm] + Linoleate [membrane] <=> Diphosphate [cytoplasm] + AMP [cytoplasm] + Lnlccoa c [membrane] | several | 6.2.1.3 | - | -